Path2Models BMID000000142382: Fatty acid biosynthesis
Organism: Chlamydia trachomatis K/SotonK1
43 reactions and 11 genes.
The model assigns no subsystems; reactions are grouped by the KEGG pathway of their KEGG reaction, so a group may be only a fragment of its pathway. Arrows are two-way because the pipeline did not curate directions.

1. R07765 (MNXR1839_i), EC 1.3.1.93
   H(+) + NADH(2-) + (2E)-Octadecenoyl-[acp] <-> Octadecanoyl-[acyl-carrier protein] + NAD(+)  (intracellular)
   Genes: SOTONK1_00106

2. Hexadecanoyl-[acyl-carrier protein]:malonyl-CoA C-acyltransferase(decarboxylating, oxoacyl- and enoyl-reducing) (MNXR1835_i), EC 1.3.1.9, 2.3.1.86
   H(+) + NADH(2-) + trans-Hexadec-2-enoyl-[acp] <-> NAD(+) + palmitoyl-[acyl-carrier protein]  (intracellular)
   Genes: SOTONK1_00106

3. R07762 (MNXR36453_i), EC 2.3.1.179, 2.3.1.199, 2.3.1.41
   CO(2) + 3-Oxostearoyl-[acp] + holo-[acyl-carrier protein] <-> carboxyacetyl-[acyl-carrier protein] + palmitoyl-[acyl-carrier protein]  (intracellular)
   Genes: SOTONK1_00823

4. Hexadecanoyl-[acyl-carrier protein:malonyl-CoA C-acyltransferase(decarboxylating, oxoacyl- and enoyl-reducing and thioester-hydrolysing) (MNXR1836_i), EC 1.3.1.10, 2.3.1.85
   H(+) + trans-Hexadec-2-enoyl-[acp] + NADPH <-> NADP(+) + palmitoyl-[acyl-carrier protein]  (intracellular)
   Genes: SOTONK1_00106

5. R07763 (MNXR192_i), EC 1.1.1.100
   H(+) + 3-Oxostearoyl-[acp] + NADPH <-> 3-Hydroxyoctadecanoyl-[acp] + NADP(+)  (intracellular)
   Genes: SOTONK1_00246

6. R07764 (MNXR148_i), EC 4.2.1.134
   H2O + (2E)-Octadecenoyl-[acp] <-> 3-Hydroxyoctadecanoyl-[acp]  (intracellular)
   Genes: SOTONK1_00563

7. (3R)-3-Hydroxypalmitoyl-[acyl-carrier-protein]:NADP+ oxidoreductase (MNXR190_i), EC 1.1.1.100, 2.3.1.85, 2.3.1.86
   H(+) + 3-oxopalmitoyl-[acyl-carrier protein] + NADPH <-> (3R)-3-Hydroxypalmitoyl-[acyl-carrier protein] + NADP(+)  (intracellular)
   Genes: SOTONK1_00246

8. (3R)-3-Hydroxypalmitoyl-[acyl-carrier-protein] hydro-lyase (MNXR146_i), EC 2.3.1.85, 2.3.1.86, 4.2.1.59, 4.2.1.61
   H2O + trans-Hexadec-2-enoyl-[acp] <-> (3R)-3-Hydroxypalmitoyl-[acyl-carrier protein]  (intracellular)
   Genes: SOTONK1_00563

9. (3R)-3-Hydroxytetradecanoyl-[acyl-carrier-protein]:NADP+ oxidoreductase (MNXR188_i), EC 1.1.1.100, 2.3.1.85, 2.3.1.86
   H(+) + 3-Oxotetradecanoyl-[acp] + NADPH <-> (3R)-3-Hydroxytetradecanoyl-[acyl-carrier protein] + NADP(+)  (intracellular)
   Genes: SOTONK1_00246

10. (3R)-3-Hydroxypalmitoyl-[acyl-carrier-protein] hydro-lyase (MNXR144_i), EC 2.3.1.85, 2.3.1.86, 4.2.1.59, 4.2.1.61
   H2O + trans-Tetradec-2-enoyl-[acp] <-> (3R)-3-Hydroxytetradecanoyl-[acyl-carrier protein]  (intracellular)
   Genes: SOTONK1_00563

11. (3R)-3-Hydroxydodecanoyl-[acyl-carrier-protein]:NADP+ oxidoreductase (MNXR186_i), EC 1.1.1.100, 2.3.1.85, 2.3.1.86
   H(+) + 3-Oxododecanoyl-[acp] + NADPH <-> (R)-3-Hydroxydodecanoyl-[acp] + NADP(+)  (intracellular)
   Genes: SOTONK1_00246

12. (3R)-3-Hydroxybutanoyl-[acyl-carrier-protein] hydro-lyase (MNXR142_i), EC 2.3.1.85, 2.3.1.86, 4.2.1.58, 4.2.1.59, 4.2.1.60, 4.2.1.61
   H2O + trans-Dodec-2-enoyl-[acp] <-> (R)-3-Hydroxydodecanoyl-[acp]  (intracellular)
   Genes: SOTONK1_00563

13. (3R)-3-Hydroxydecanoyl-[acyl-carrier-protein]:NADP+ oxidoreductase (MNXR185_i), EC 1.1.1.100, 2.3.1.85, 2.3.1.86
   H(+) + 3-Oxodecanoyl-[acp] + NADPH <-> (3R)-3-Hydroxydecanoyl-[acyl-carrier protein] + NADP(+)  (intracellular)
   Genes: SOTONK1_00246

14. (3R)-3-Hydroxybutanoyl-[acyl-carrier-protein] hydro-lyase (MNXR141_i), EC 2.3.1.85, 2.3.1.86, 4.2.1.58, 4.2.1.59, 4.2.1.60, 4.2.1.61
   H2O + trans-Dec-2-enoyl-[acp] <-> (3R)-3-Hydroxydecanoyl-[acyl-carrier protein]  (intracellular)
   Genes: SOTONK1_00563

15. (3R)-3-Hydroxyoctanoyl-[acyl-carrier-protein]:NADP+ oxidoreductase (MNXR196_i), EC 1.1.1.100, 2.3.1.85, 2.3.1.86
   H(+) + 3-Oxooctanoyl-[acp] + NADPH <-> (3R)-3-Hydroxyoctanoyl-[acyl-carrier protein] + NADP(+)  (intracellular)
   Genes: SOTONK1_00246

16. (3R)-3-Hydroxybutanoyl-[acyl-carrier-protein] hydro-lyase (MNXR152_i), EC 2.3.1.85, 2.3.1.86, 4.2.1.58, 4.2.1.59, 4.2.1.61
   H2O + trans-Oct-2-enoyl-[acp] <-> (3R)-3-Hydroxyoctanoyl-[acyl-carrier protein]  (intracellular)
   Genes: SOTONK1_00563

17. (3R)-3-Hydroxyhexanoyl-[acyl-carrier-protein]:NADP+ oxidoreductase (MNXR195_i), EC 1.1.1.100, 2.3.1.85, 2.3.1.86
   H(+) + 3-Oxohexanoyl-[acp] + NADPH <-> (R)-3-Hydroxyhexanoyl-[acp] + NADP(+)  (intracellular)
   Genes: SOTONK1_00246

18. (3R)-3-Hydroxybutanoyl-[acyl-carrier-protein] hydro-lyase (MNXR151_i), EC 2.3.1.85, 2.3.1.86, 4.2.1.58, 4.2.1.59
   H2O + trans-Hex-2-enoyl-[acp] <-> (R)-3-Hydroxyhexanoyl-[acp]  (intracellular)
   Genes: SOTONK1_00563

19. (3R)-3-Hydroxybutanoyl-[acyl-carrier protein]:NADP+ oxidoreductase (MNXR15709_i), EC 1.1.1.100, 2.3.1.85, 2.3.1.86
   H(+) + acetoacetyl-[acyl-carrier protein] + NADPH <-> NADP(+) + (3R)-3-Hydroxybutanoyl-[acyl-carrier protein]  (intracellular)
   Genes: SOTONK1_00246

20. (3R)-3-Hydroxybutanoyl-[acyl-carrier-protein] hydro-lyase (MNXR7646_i), EC 4.2.1.58, 4.2.1.59
   H2O + But-2-enoyl-[acyl-carrier protein] <-> (3R)-3-Hydroxybutanoyl-[acyl-carrier protein]  (intracellular)
   Genes: SOTONK1_00563

21. Tetradecanoyl-[acyl-carrier protein]:malonyl-CoA C-acyltransferase(decarboxylating, oxoacyl- and enoyl-reducing and thioester-hydrolysing) (MNXR1832_i), EC 1.3.1.10, 2.3.1.85
   H(+) + trans-Tetradec-2-enoyl-[acp] + NADPH <-> NADP(+) + myristoyl-[acyl-carrier protein]  (intracellular)
   Genes: SOTONK1_00106

22. Tetradecanoyl-[acyl-carrier protein]:malonyl-[acyl-carrier-protein] C-acyltransferase (decarboxylating) (MNXR36129_i), EC 2.3.1.179, 2.3.1.180, 2.3.1.41, 2.3.1.85, 2.3.1.86
   CO(2) + 3-oxopalmitoyl-[acyl-carrier protein] + holo-[acyl-carrier protein] <-> carboxyacetyl-[acyl-carrier protein] + myristoyl-[acyl-carrier protein]  (intracellular)
   Genes: SOTONK1_00823

23. Acyl-[acyl-carrier-protein]:malonyl-[acyl-carrier-protein] C-acyltransferase (decarboxylating) (MNXR36022_i), EC 2.3.1.179, 2.3.1.180, 2.3.1.41, 2.3.1.85, 2.3.1.86
   acetyl-[acyl-carrier protein] + carboxyacetyl-[acyl-carrier protein] <-> acetoacetyl-[acyl-carrier protein] + CO(2) + holo-[acyl-carrier protein]  (intracellular)
   Genes: SOTONK1_00248 or SOTONK1_00823

24. acetyl-CoA:[acyl-carrier-protein] S-acetyltransferase (MNXR35617_i), EC 2.3.1.179, 2.3.1.180, 2.3.1.38, 2.3.1.41, 2.3.1.85, 2.3.1.86
   CoA + acetyl-[acyl-carrier protein] <-> acetyl-CoA(4-) + holo-[acyl-carrier protein]  (intracellular)
   Genes: SOTONK1_00248 or MetaCyc_GJU4_863_MONOMER

25. dodecanoyl-[acyl-carrier-protein]:malonyl-[acyl-carrier-protein] C-acyltransferase (decarboxylating) (MNXR54913_i), EC 2.3.1.179, 2.3.1.180, 2.3.1.41, 2.3.1.85, 2.3.1.86
   CO(2) + 3-Oxotetradecanoyl-[acp] + holo-[acyl-carrier protein] <-> carboxyacetyl-[acyl-carrier protein] + a dodecanoyl-[acp]  (intracellular)
   Genes: SOTONK1_00823

26. Dodecanoyl-[acyl-carrier protein]:malonyl-CoA C-acyltransferase(decarboxylating, oxoacyl- and enoyl-reducing) (MNXR55308_i), EC 1.3.1.9, 2.3.1.86
   H(+) + NADH(2-) + trans-Dodec-2-enoyl-[acp] <-> a dodecanoyl-[acp] + NAD(+)  (intracellular)
   Genes: SOTONK1_00106

27. Dodecanoyl-[acyl-carrier protein]: malonyl-CoA C-acyltransferase(decarboxylating, oxoacyl- and enoyl-reducing and thioester-hydrolysing) (MNXR55309_i), EC 1.3.1.10, 2.3.1.85
   H(+) + trans-Dodec-2-enoyl-[acp] + NADPH <-> NADP(+) + a dodecanoyl-[acp]  (intracellular)
   Genes: SOTONK1_00106

28. Dodecanoyl-[acyl-carrier-protein] hydrolase (MNXR36855_i), EC 3.1.2.14, 3.1.2.21
   H2O + a dodecanoyl-[acp] <-> H(+) + laurate + holo-[acyl-carrier protein]  (intracellular)

29. Decanoyl-[acyl-carrier protein]:malonyl-[acyl-carrier-protein] C-acyltransferase (decarboxylating) (MNXR36128_i), EC 2.3.1.179, 2.3.1.180, 2.3.1.41, 2.3.1.85, 2.3.1.86
   CO(2) + 3-Oxododecanoyl-[acp] + holo-[acyl-carrier protein] <-> decanoyl-[acyl-carrier protein] + carboxyacetyl-[acyl-carrier protein]  (intracellular)
   Genes: SOTONK1_00823

30. Decanoyl-[acyl-carrier protein]:malonyl-CoA C-acyltransferase(decarboxylating, oxoacyl- and enoyl-reducing) (MNXR1825_i), EC 1.3.1.9, 2.3.1.86
   H(+) + NADH(2-) + trans-Dec-2-enoyl-[acp] <-> decanoyl-[acyl-carrier protein] + NAD(+)  (intracellular)
   Genes: SOTONK1_00106

31. Decanoyl-[acyl-carrier protein]:malonyl-CoA C-acyltransferase(decarboxylating, oxoacyl- and enoyl-reducing and thioester-hydrolysing) (MNXR1826_i), EC 1.3.1.10, 2.3.1.85
   H(+) + trans-Dec-2-enoyl-[acp] + NADPH <-> decanoyl-[acyl-carrier protein] + NADP(+)  (intracellular)
   Genes: SOTONK1_00106

32. Octanoyl-[acyl-carrier protein]:malonyl-CoA C-acyltransferase(decarboxylating, oxoacyl- and enoyl-reducing and thioester-hydrolysing) (MNXR1848_i), EC 1.3.1.10, 2.3.1.85
   H(+) + trans-Oct-2-enoyl-[acp] + NADPH <-> NADP(+) + octanoyl-[acyl-carrier protein]  (intracellular)
   Genes: SOTONK1_00106

33. Hexanoyl-[acyl-carrier protein]:oxoacyl- and enoyl-reducing and thioester-hydrolysing) (MNXR1846_i), EC 1.3.1.10, 2.3.1.85
   H(+) + trans-Hex-2-enoyl-[acp] + NADPH <-> Hexanoyl-[acp] + NADP(+)  (intracellular)
   Genes: SOTONK1_00106

34. hexanoyl-[acyl-carrier protein]:malonyl-[acyl-carrier-protein] C-acyltransferase (decarboxylating) (MNXR36126_i), EC 2.3.1.179, 2.3.1.180, 2.3.1.41, 2.3.1.85, 2.3.1.86
   CO(2) + 3-Oxooctanoyl-[acp] + holo-[acyl-carrier protein] <-> carboxyacetyl-[acyl-carrier protein] + Hexanoyl-[acp]  (intracellular)
   Genes: SOTONK1_00823

35. Hexanoyl-[acyl-carrier protein]:malonyl-CoA C-acyltransferase(decarboxylating, oxoacyl- and enoyl-reducing) (MNXR1845_i), EC 1.3.1.9, 2.3.1.86
   H(+) + NADH(2-) + trans-Hex-2-enoyl-[acp] <-> Hexanoyl-[acp] + NAD(+)  (intracellular)
   Genes: SOTONK1_00106

36. Tetradecanoyl-[acyl-carrier protein]:malonyl-CoA C-acyltransferase(decarboxylating, oxoacyl- and enoyl-reducing) (MNXR1831_i), EC 1.3.1.9, 2.3.1.86
   H(+) + NADH(2-) + trans-Tetradec-2-enoyl-[acp] <-> myristoyl-[acyl-carrier protein] + NAD(+)  (intracellular)
   Genes: SOTONK1_00106

37. Octanoyl-[acyl-carrier protein]:malonyl-CoA C-acyltransferase(decarboxylating, oxoacyl- and enoyl-reducing) (MNXR1847_i), EC 1.3.1.9, 2.3.1.86
   H(+) + NADH(2-) + trans-Oct-2-enoyl-[acp] <-> NAD(+) + octanoyl-[acyl-carrier protein]  (intracellular)
   Genes: SOTONK1_00106

38. Butyryl-[acyl-carrier protein]:malonyl-CoA C-acyltransferase(decarboxylating, oxoacyl- and enoyl-reducing) (MNXR1843_i), EC 1.3.1.9, 2.3.1.86
   H(+) + NADH(2-) + But-2-enoyl-[acyl-carrier protein] <-> Butyryl-[acp] + NAD(+)  (intracellular)
   Genes: SOTONK1_00106

39. butyryl-[acyl-carrier protein]:malonyl-[acyl-carrier-protein] C-acyltransferase (decarboxylating) (MNXR36125_i), EC 2.3.1.179, 2.3.1.180, 2.3.1.41, 2.3.1.85, 2.3.1.86
   CO(2) + 3-Oxohexanoyl-[acp] + holo-[acyl-carrier protein] <-> carboxyacetyl-[acyl-carrier protein] + Butyryl-[acp]  (intracellular)
   Genes: SOTONK1_00823

40. Butyryl-[acyl-carrier protein]:malonyl-CoA C-acyltransferase(decarboxylating, oxoacyl- and enoyl-reducing and thioester-hydrolysing) (MNXR1844_i), EC 1.3.1.10
   H(+) + But-2-enoyl-[acyl-carrier protein] + NADPH <-> Butyryl-[acp] + NADP(+)  (intracellular)
   Genes: SOTONK1_00106

41. Octanoyl-[acyl-carrier protein]:malonyl-[acyl-carrier-protein] C-acyltransferase (decarboxylating) (MNXR36127_i), EC 2.3.1.179, 2.3.1.180, 2.3.1.41, 2.3.1.85, 2.3.1.86
   CO(2) + 3-Oxodecanoyl-[acp] + holo-[acyl-carrier protein] <-> carboxyacetyl-[acyl-carrier protein] + octanoyl-[acyl-carrier protein]  (intracellular)
   Genes: SOTONK1_00823

42. Malonyl-CoA:[acyl-carrier-protein] S-malonyltransferase (MNXR35619_i), EC 2.3.1.0, 2.3.1.39, 2.3.1.85, 2.3.1.86
   CoA + carboxyacetyl-[acyl-carrier protein] <-> malonyl-CoA(5-) + holo-[acyl-carrier protein]  (intracellular)
   Genes: SOTONK1_00247

43. Acetyl-CoA:carbon-dioxide ligase (ADP-forming) (MNXR358_i), EC 6.4.1.2
   H(+) + malonyl-CoA(5-) + ADP + phosphate <-> acetyl-CoA(4-) + ATP + bicarbonate  (intracellular)
   Genes: SOTONK1_00125 or SOTONK1_00126 or SOTONK1_00274 or SOTONK1_00302

Genes: SOTONK1_00106, SOTONK1_00563, SOTONK1_00823, SOTONK1_00246, SOTONK1_00248, MetaCyc_GJU4_863_MONOMER, SOTONK1_00247, SOTONK1_00125, SOTONK1_00126, SOTONK1_00274, SOTONK1_00302